AGORA2 Clostridium bolteae 90A9: Thiamine metabolism
Organism: Clostridium bolteae 90A9
8 reactions and 12 genes.

1. Thiamine-Triphosphatase (THMTP), EC 3.6.1.28
   Water + thiamine(1+) triphosphate(4-) -> proton + hydrogenphosphate + Thiamine diphosphate  (cytosol)
   Genes: hisIE

2. thiazole phosphate synthesis (THZPSN)
   ATP + L-cysteine + 1-deoxy-D-xylulose 5-phosphate + L-tyrosine -> 4-Hydroxy-benzyl alcohol + 4-Methyl-5-(2-phosphoethyl)-thiazole + L-alanine + AMP + Carbon dioxide + Water + proton + Diphosphate  (cytosol)
   Genes: unknown genes and (HMPREF1085_RS04060 or HMPREF1085_RS21070 or nifS or HMPREF1085_RS21070 or HMPREF1085_RS26680 or HMPREF1085_RS04060 or HMPREF1085_RS26680)

3. thiamine-phosphate diphosphorylase (TMPPP), EC 2.5.1.3
   2-Methyl-4-amino-5-hydroxymethylpyrimidine diphosphate + 4-Methyl-5-(2-phosphoethyl)-thiazole + proton -> Diphosphate + Thiamin monophosphate  (cytosol)
   Genes: thiE

4. Thiamin Pyrophosphokinase (Ec 2.7.6.2) (TMDPK)
   ATP + Thiamin -> AMP + proton + Thiamine diphosphate  (cytosol)
   Genes: HMPREF1085_RS07505

5. thiaminase (TMN), EC 3.5.99.2
   Water + Thiamin -> 4-Amino-5-hydroxymethyl-2-methylpyrimidine + 4-Methyl-5-(2-hydroxyethyl)-thiazole + proton  (cytosol)
   Genes: HMPREF1085_RS21815 or HMPREF1085_RS14105 or nagB or nagB

6. hydroxymethylpyrimidine kinase (ATP) (HMPK1), EC 2.7.1.49
   4-Amino-5-hydroxymethyl-2-methylpyrimidine + ATP -> 4-Amino-2-methyl-5-phosphomethylpyrimidine + ADP + proton  (cytosol)
   Genes: thiD

7. phosphomethylpyrimidine kinase (PMPK), EC 2.7.4.7
   4-Amino-2-methyl-5-phosphomethylpyrimidine + ATP -> 2-Methyl-4-amino-5-hydroxymethylpyrimidine diphosphate + ADP  (cytosol)
   Genes: thiD

8. hydroxyethylthiazole kinase (HETZK), EC 2.7.1.50
   4-Methyl-5-(2-hydroxyethyl)-thiazole + ATP -> 4-Methyl-5-(2-phosphoethyl)-thiazole + ADP + proton  (cytosol)
   Genes: thiM or thiM